One subsystem of iPSC_DA (opencobra/cobratoolbox), a genome-scale metabolic model of Homo sapiens: 6 reactions and 5 genes.

reaction | equation | compartment | EC | gene rule | PMID
Tetrahydrobiopterin-4A-Carbinolamine Dehydratase | 4A-Hydroxytetrahydrobiopterin → H2O + 6,7-Dihydrobiopterin | cytosol | - | (PCBD1) or (PCBD1) | -
6, 7-Dihydropteridine Reductase | H+ + NADH + 6,7-Dihydrobiopterin → NAD+ + 5,6,7,8-Tetrahydrobiopterin | cytosol | 1.5.1.34 | QDPR | -
4A-Hydroxytetrahydrobiopterin Dehydratase | 4A-Hydroxytetrahydrobiopterin ⇌ H2O + Quinonoid Dihydrobiopterin | cytosol | - | - | -
GTP Cyclohydrolase I | H2O + GTP → H+ + Formate + 7,8-Dihydroneopterin 3-Triphosphate | cytosol | 3.5.4.16 | GCH1 | -
6-Pyruvoyltetrahydropterin Synthase | 7,8-Dihydroneopterin 3-Triphosphate → Triphosphate + 6-Pyruvoyl-5,6,7,8-Tetrahydropterin | cytosol | 4.2.3.12 | PTS | -
Sepiapterin Reductase | 2 H+ + 2 NADPH + 6-Pyruvoyl-5,6,7,8-Tetrahydropterin → 2 NADP+ + 5,6,7,8-Tetrahydrobiopterin | cytosol | 1.1.1.153 | SPR | -

Genes: PTS, SPR, PCBD1, QDPR, GCH1

Subsystem: Tetrahydrobiopterin metabolism